AGORA2 Escherichia coli EC1734: Fatty acid synthesis
Organism: Escherichia coli EC1734
132 reactions and 13 genes.

- 10-methyl-trans-undec-2-enoyl-ACP + proton + Nicotinamide adenine dinucleotide - reduced -> 10-methyl-undecanoyl-ACP + Nicotinamide adenine dinucleotide in the cytosol. 10-methyl-trans-undec-2-enoyl-ACPNAD+ oxidoreductase (A-specific) (EC 1.3.1.9), encoded by ECEC1734_RS17355.
- 10-methyl-undecanoyl-ACP + proton + Malonyl-[acyl-carrier protein] -> 12-methyl-3-oxo-tridecanoyl-ACP + acyl carrier protein + Carbon dioxide in the cytosol. 10-methyl-undecanoyl-ACPmalonyl-[acyl-carrier-protein] C-acyltransferase (decarboxylating) (EC 2.3.1.41), encoded by (ECEC1734_RS19145 or ECEC1734_RS18355) and ECEC1734_RS18375.
- 12-methyl-3-oxo-tridecanoyl-ACP + proton + Nicotinamide adenine dinucleotide phosphate - reduced <-> 12-methyl-3-hydroxy-tridecanoyl-ACP + Nicotinamide adenine dinucleotide phosphate in the cytosol. 12-methyl-3-oxo-tridecanoyl-ACPNADP+ oxidoreductase (EC 1.1.1.100), encoded by ECEC1734_RS19165 or ECEC1734_RS18365.
- acyl carrier protein + Carbon dioxide + Water + Myristoyl-ACP (n-C14:0ACP) + 2 Nicotinamide adenine dinucleotide phosphate -> Dodecanoyl-ACP (n-C12:0ACP) + 3 proton + Malonyl-[acyl-carrier protein] + 2 Nicotinamide adenine dinucleotide phosphate - reduced in the cytosol. Fatty-acyl-ACP synthase (n-C14:0ACP), reversed, no gene assigned.
- Dodecanoyl-ACP (n-C12:0ACP) + proton + Malonyl-[acyl-carrier protein] -> 3-Oxotetradecanoyl-[acyl-carrier protein] + acyl carrier protein + Carbon dioxide in the cytosol. 3-oxoacyl-[acyl-carrier-protein] synthase (n-C14:0) (EC 2.3.1.41), encoded by ((ECEC1734_RS18355 or ECEC1734_RS19145) and ECEC1734_RS18375) or ECEC1734_RS10740.
- 3-Oxotetradecanoyl-[acyl-carrier protein] + proton + Nicotinamide adenine dinucleotide phosphate - reduced <-> (R)-3-Hydroxytetradecanoyl-[acyl-carrier protein] + Nicotinamide adenine dinucleotide phosphate in the cytosol. 3-oxoacyl-[acyl-carrier-protein] reductase (n-C14:0) (EC 1.1.1.100), encoded by ECEC1734_RS18365 or ECEC1734_RS19165.
- (R)-3-Hydroxytetradecanoyl-[acyl-carrier protein] -> Water + trans-Tetradec-2-enoyl-[acyl-carrier protein] in the cytosol. 3-hydroxyacyl-[acyl-carrier-protein] dehydratase (n-C14:0) (EC 4.2.1.59), no gene assigned.
- proton + Nicotinamide adenine dinucleotide - reduced + trans-Tetradec-2-enoyl-[acyl-carrier protein] -> Myristoyl-ACP (n-C14:0ACP) + Nicotinamide adenine dinucleotide in the cytosol. enoyl-[acyl-carrier-protein] reductase (NADH) (n-C14:0) (EC 1.3.1.9), encoded by ECEC1734_RS17355.
- proton + Malonyl-[acyl-carrier protein] + Myristoyl-ACP (n-C14:0ACP) -> 3-Oxohexadecanoyl-[acyl-carrier protein] + acyl carrier protein + Carbon dioxide in the cytosol. 3-oxoacyl-[acyl-carrier-protein] synthase (n-C16:0) (EC 2.3.1.41), encoded by (ECEC1734_RS18375 and (ECEC1734_RS18355 or ECEC1734_RS19145)) or ECEC1734_RS10740.
- 3-Oxohexadecanoyl-[acyl-carrier protein] + proton + Nicotinamide adenine dinucleotide phosphate - reduced <-> R-3-hydroxypalmitoyl-[acyl-carrier protein] + Nicotinamide adenine dinucleotide phosphate in the cytosol. 3-oxoacyl-[acyl-carrier-protein] reductase (n-C16:0) (EC 1.1.1.100), encoded by ECEC1734_RS18365 or ECEC1734_RS19165.
- R-3-hydroxypalmitoyl-[acyl-carrier protein] -> Water + trans-Hexadec-2-enoyl-[acyl-carrier protein] in the cytosol. 3-hydroxyacyl-[acyl-carrier-protein] dehydratase (n-C16:0) (EC 4.2.1.59), no gene assigned.
- proton + Nicotinamide adenine dinucleotide - reduced + trans-Hexadec-2-enoyl-[acyl-carrier protein] -> Nicotinamide adenine dinucleotide + Palmitoyl-ACP (n-C16:0ACP) in the cytosol. enoyl-[acyl-carrier-protein] reductase (NADH) (n-C16:0) (EC 1.3.1.9), encoded by ECEC1734_RS17355.
- proton + Malonyl-[acyl-carrier protein] + Palmitoyl-ACP (n-C16:0ACP) -> 3-Oxooctadecanoyl-[acyl-carrier protein] + acyl carrier protein + Carbon dioxide in the cytosol. 3-oxoacyl-[acyl-carrier-protein] synthase (n-C18:0) (EC 2.3.1.41), encoded by (ECEC1734_RS18355 or ECEC1734_RS19145) and ECEC1734_RS18375.
- 3-Oxooctadecanoyl-[acyl-carrier protein] + proton + Nicotinamide adenine dinucleotide phosphate - reduced <-> (R)-3-Hydroxyoctadecanoyl-[acyl-carrier protein] + Nicotinamide adenine dinucleotide phosphate in the cytosol. 3-oxoacyl-[acyl-carrier-protein] reductase (n-C18:0) (EC 1.1.1.100), encoded by ECEC1734_RS19165 or ECEC1734_RS18365.
- (R)-3-Hydroxyoctadecanoyl-[acyl-carrier protein] -> Water + trans-octadec-2-enoyl-[acyl-carrier protein] in the cytosol. 3-hydroxyacyl-[acyl-carrier-protein] dehydratase (n-C18:0) (EC 4.2.1.59), no gene assigned.
- proton + Nicotinamide adenine dinucleotide - reduced + trans-octadec-2-enoyl-[acyl-carrier protein] -> Nicotinamide adenine dinucleotide + Octadecanoyl-ACP (n-C18:0ACP) in the cytosol. enoyl-[acyl-carrier-protein] reductase (NADH) (n-C18:0) (EC 1.3.1.9), encoded by ECEC1734_RS17355.
- proton + Malonyl-[acyl-carrier protein] + Octanoyl-ACP (n-C8:0ACP) -> 3-Oxodecanoyl-[acyl-carrier protein] + acyl carrier protein + Carbon dioxide in the cytosol. 3-oxoacyl-[acyl-carrier-protein] synthase (n-C10:0) (EC 2.3.1.41), encoded by ((ECEC1734_RS19145 or ECEC1734_RS18355) and ECEC1734_RS18375) or ECEC1734_RS10740.
- 3-Oxodecanoyl-[acyl-carrier protein] + proton + Nicotinamide adenine dinucleotide phosphate - reduced <-> (R)-3-Hydroxydecanoyl-[acyl-carrier protein] + Nicotinamide adenine dinucleotide phosphate in the cytosol. 3-oxoacyl-[acyl-carrier-protein] reductase (n-C10:0) (EC 1.1.1.100), encoded by ECEC1734_RS19165 or ECEC1734_RS18365.
- (R)-3-Hydroxydecanoyl-[acyl-carrier protein] -> Water + trans-Dec-2-enoyl-[acyl-carrier protein] in the cytosol. 3-hydroxyacyl-[acyl-carrier-protein] dehydratase (n-C10:0) (EC 4.2.1.59), no gene assigned.
- proton + Nicotinamide adenine dinucleotide - reduced + trans-Dec-2-enoyl-[acyl-carrier protein] -> Decanoyl-ACP (n-C10:0ACP) + Nicotinamide adenine dinucleotide in the cytosol. enoyl-[acyl-carrier-protein] reductase (NADH) (n-C10:0) (EC 1.3.1.9), encoded by ECEC1734_RS17355.
- Decanoyl-ACP (n-C10:0ACP) + proton + Malonyl-[acyl-carrier protein] -> 3-Oxododecanoyl-[acyl-carrier protein] + acyl carrier protein + Carbon dioxide in the cytosol. 3-oxoacyl-[acyl-carrier-protein] synthase (n-C12:0) (EC 2.3.1.41), encoded by (ECEC1734_RS18375 and (ECEC1734_RS19145 or ECEC1734_RS18355)) or ECEC1734_RS10740.
- 3-Oxododecanoyl-[acyl-carrier protein] + proton + Nicotinamide adenine dinucleotide phosphate - reduced <-> (R)-3-Hydroxydodecanoyl-[acyl-carrier protein] + Nicotinamide adenine dinucleotide phosphate in the cytosol. 3-oxoacyl-[acyl-carrier-protein] reductase (n-C12:0) (EC 1.1.1.100), encoded by ECEC1734_RS19165 or ECEC1734_RS18365.
- (R)-3-Hydroxydodecanoyl-[acyl-carrier protein] -> Water + trans-Dodec-2-enoyl-[acyl-carrier protein] in the cytosol. 3-hydroxyacyl-[acyl-carrier-protein] dehydratase (n-C12:0) (EC 4.2.1.59), no gene assigned.
- proton + Nicotinamide adenine dinucleotide - reduced + trans-Dodec-2-enoyl-[acyl-carrier protein] -> Dodecanoyl-ACP (n-C12:0ACP) + Nicotinamide adenine dinucleotide in the cytosol. enoyl-[acyl-carrier-protein] reductase (NADH) (n-C12:0) (EC 1.3.1.9), encoded by ECEC1734_RS17355.
- 10-methyl-dodecanoyl-ACP + proton + Malonyl-[acyl-carrier protein] -> 12-methyl-3-oxo-tetra-decanoyl-ACP + acyl carrier protein + Carbon dioxide in the cytosol. 10-methyl-dodecanoyl-ACPmalonyl-[acyl-carrier-protein] C-acyltransferase (decarboxylating) (EC 2.3.1.41), encoded by (ECEC1734_RS18355 or ECEC1734_RS19145) and ECEC1734_RS18375.
- 12-methyl-3-oxo-tetra-decanoyl-ACP + proton + Nicotinamide adenine dinucleotide phosphate - reduced <-> 12-methyl-3-hydroxy-tetra-decanoyl-ACP + Nicotinamide adenine dinucleotide phosphate in the cytosol. 12-methyl-3-oxo-tetra-decanoyl-ACPNADP+ oxidoreductase (EC 1.1.1.100), encoded by ECEC1734_RS19165 or ECEC1734_RS18365.
- 12-methyl-3-hydroxy-tetra-decanoyl-ACP -> 12-methyl-trans-tetra-dec-2-enoyl-ACP + Water in the cytosol. 12-methyl-3-hydroxy-tetra-decanoyl-ACP hydro-lyase (EC 4.2.1.59), no gene assigned.
- 12-methyl-trans-tetra-dec-2-enoyl-ACP + proton + Nicotinamide adenine dinucleotide - reduced -> 12-methyl-tetra-decanoyl-ACP + Nicotinamide adenine dinucleotide in the cytosol. 12-methyl-trans-tetra-dec-2-enoyl-ACPNAD+ oxidoreductase (A-specific) (EC 1.3.1.9), encoded by ECEC1734_RS17355.
- 12-methyl-tetra-decanoyl-ACP + proton + Malonyl-[acyl-carrier protein] -> 14-methyl-3-oxo-hexa-decanoyl-ACP + acyl carrier protein + Carbon dioxide in the cytosol. 12-methyl-tetra-decanoyl-ACPmalonyl-[acyl-carrier-protein] C-acyltransferase (decarboxylating) (EC 2.3.1.41), encoded by ECEC1734_RS18375 and (ECEC1734_RS19145 or ECEC1734_RS18355).
- 14-methyl-3-oxo-hexa-decanoyl-ACP + proton + Nicotinamide adenine dinucleotide phosphate - reduced <-> 14-methyl-3-hydroxy-hexa-decanoyl-ACP + Nicotinamide adenine dinucleotide phosphate in the cytosol. 14-methyl-3-oxo-hexa-decanoyl-ACPNADP+ oxidoreductase (EC 1.1.1.100), encoded by ECEC1734_RS19165 or ECEC1734_RS18365.
- 14-methyl-3-hydroxy-hexa-decanoyl-ACP -> 14-methyl-trans-hexa-dec-2-enoyl-ACP + Water in the cytosol. 14-methyl-3-hydroxy-hexa-decanoyl-ACP hydro-lyase (EC 4.2.1.59), no gene assigned.
- 14-methyl-trans-hexa-dec-2-enoyl-ACP + proton + Nicotinamide adenine dinucleotide - reduced -> 14-methyl-hexa-decanoyl-ACP + Nicotinamide adenine dinucleotide in the cytosol. 14-methyl-trans-hexa-dec-2-enoyl-ACPNAD+ oxidoreductase (A-specific) (EC 1.3.1.9), encoded by ECEC1734_RS17355.
- 11-methyl-dodecanoyl-ACP + proton + Malonyl-[acyl-carrier protein] -> 13-methyl-3-oxo-tetra-decanoyl-ACP + acyl carrier protein + Carbon dioxide in the cytosol. 11-methyl-dodecanoyl-ACPmalonyl-[acyl-carrier-protein] C-acyltransferase (decarboxylating) (EC 2.3.1.41), encoded by (ECEC1734_RS18355 or ECEC1734_RS19145) and ECEC1734_RS18375.
- 13-methyl-3-oxo-tetra-decanoyl-ACP + proton + Nicotinamide adenine dinucleotide phosphate - reduced <-> 13-methyl-3-hydroxy-tetra-decanoyl-ACP + Nicotinamide adenine dinucleotide phosphate in the cytosol. 13-methyl-3-oxo-tetra-decanoyl-ACPNADP+ oxidoreductase (EC 1.1.1.100), encoded by ECEC1734_RS19165 or ECEC1734_RS18365.
- 13-methyl-3-hydroxy-tetra-decanoyl-ACP -> 13-methyl-trans-tetra-dec-2-enoyl-ACP + Water in the cytosol. 13-methyl-3-hydroxy-tetra-decanoyl-ACP hydro-lyase (EC 4.2.1.59), no gene assigned.
- 13-methyl-trans-tetra-dec-2-enoyl-ACP + proton + Nicotinamide adenine dinucleotide - reduced -> 13-methyl-tetra-decanoyl-ACP + Nicotinamide adenine dinucleotide in the cytosol. 13-methyl-trans-tetra-dec-2-enoyl-ACPNAD+ oxidoreductase (A-specific) (EC 1.3.1.9), encoded by ECEC1734_RS17355.
- 13-methyl-tetra-decanoyl-ACP + proton + Malonyl-[acyl-carrier protein] -> 15-methyl-3-oxo-hexa-decanoyl-ACP + acyl carrier protein + Carbon dioxide in the cytosol. 13-methyl-tetra-decanoyl-ACPmalonyl-[acyl-carrier-protein] C-acyltransferase (decarboxylating) (EC 2.3.1.41), encoded by ECEC1734_RS18375 and (ECEC1734_RS19145 or ECEC1734_RS18355).
- 15-methyl-3-oxo-hexa-decanoyl-ACP + proton + Nicotinamide adenine dinucleotide phosphate - reduced <-> 15-methyl-3-hydroxy-hexa-decanoyl-ACP + Nicotinamide adenine dinucleotide phosphate in the cytosol. 15-methyl-3-oxo-hexa-decanoyl-ACPNADP+ oxidoreductase (EC 1.1.1.100), encoded by ECEC1734_RS18365 or ECEC1734_RS19165.
- 15-methyl-3-hydroxy-hexa-decanoyl-ACP -> 15-methyl-trans-hexa-dec-2-enoyl-ACP + Water in the cytosol. 15-methyl-3-hydroxy-hexa-decanoyl-ACP hydro-lyase (EC 4.2.1.59), no gene assigned.
- 15-methyl-trans-hexa-dec-2-enoyl-ACP + proton + Nicotinamide adenine dinucleotide - reduced -> 15-methyl-hexa-decanoyl-ACP + Nicotinamide adenine dinucleotide in the cytosol. 15-methyl-trans-hexa-dec-2-enoyl-ACPNAD+ oxidoreductase (A-specific) (EC 1.3.1.9), encoded by ECEC1734_RS17355.
- 12-methyl-tridecanoyl-ACP + proton + Malonyl-[acyl-carrier protein] -> 14-methyl-3-oxo-pentadecanoyl-ACP + acyl carrier protein + Carbon dioxide in the cytosol. 12-methyl-tridecanoyl-ACPmalonyl-[acyl-carrier-protein] C-acyltransferase (decarboxylating) (EC 2.3.1.41), encoded by ECEC1734_RS18375 and (ECEC1734_RS18355 or ECEC1734_RS19145).
- 14-methyl-3-oxo-pentadecanoyl-ACP + proton + Nicotinamide adenine dinucleotide phosphate - reduced <-> 14-methyl-3-hydroxy-pentadecanoyl-ACP + Nicotinamide adenine dinucleotide phosphate in the cytosol. 14-methyl-3-oxo-pentadecanoyl-ACPNADP+ oxidoreductase (EC 1.1.1.100), encoded by ECEC1734_RS19165 or ECEC1734_RS18365.
- 2-methylpropionyl-ACP,isobutyryl-ACP + proton + Malonyl-[acyl-carrier protein] -> 4-methyl-3-oxo-pentanoyl-ACP + acyl carrier protein + Carbon dioxide in the cytosol. 2-methylpropionyl-ACPmalonyl-[acyl-carrier-protein] C-acyltransferase (decarboxylating) (EC 2.3.1.41), encoded by ECEC1734_RS18375 and (ECEC1734_RS18355 or ECEC1734_RS19145).
- 4-methyl-3-oxo-pentanoyl-ACP + proton + Nicotinamide adenine dinucleotide phosphate - reduced <-> 4-methyl-3-hydroxy-pentanoyl-ACP + Nicotinamide adenine dinucleotide phosphate in the cytosol. 4-methyl-3-oxo-pentanoyl-ACPNADP+ oxidoreductase (EC 1.1.1.100), encoded by ECEC1734_RS19165 or ECEC1734_RS18365.
- 3-methylbutanoyl-ACP,isovaleryl-ACP + proton + Malonyl-[acyl-carrier protein] -> 5-methyl-3-oxo-hexanoyl-ACP + acyl carrier protein + Carbon dioxide in the cytosol. 3-methylbutanoyl-ACPmalonyl-[acyl-carrier-protein] C-acyltransferase (decarboxylating) (EC 2.3.1.41), encoded by (ECEC1734_RS19145 or ECEC1734_RS18355) and ECEC1734_RS18375.
- 5-methyl-3-oxo-hexanoyl-ACP + proton + Nicotinamide adenine dinucleotide phosphate - reduced <-> 5-methyl-3-hydroxy-hexanoyl-ACP + Nicotinamide adenine dinucleotide phosphate in the cytosol. 5-methyl-3-oxo-hexanoyl-ACPNADP+ oxidoreductase (EC 1.1.1.100), encoded by ECEC1734_RS19165 or ECEC1734_RS18365.
- 5-methyl-3-hydroxy-hexanoyl-ACP -> 5-methyl-trans-hex-2-enoyl-ACP + Water in the cytosol. 5-methyl-3-hydroxy-hexanoyl-ACP hydro-lyase (EC 4.2.1.59), no gene assigned.
- 5-methyl-trans-hex-2-enoyl-ACP + proton + Nicotinamide adenine dinucleotide - reduced -> 5-methyl-hexanoyl-ACP + Nicotinamide adenine dinucleotide in the cytosol. 5-methyl-trans-hex-2-enoyl-ACPNAD+ oxidoreductase (A-specific) (EC 1.3.1.9), encoded by ECEC1734_RS17355.
- 5-methyl-hexanoyl-ACP + proton + Malonyl-[acyl-carrier protein] -> 7-methyl-3-oxo-octanoyl-ACP + acyl carrier protein + Carbon dioxide in the cytosol. 5-methyl-hexanoyl-ACPmalonyl-[acyl-carrier-protein] C-acyltransferase (decarboxylating) (EC 2.3.1.41), encoded by ECEC1734_RS18375 and (ECEC1734_RS18355 or ECEC1734_RS19145).
- 7-methyl-3-oxo-octanoyl-ACP + proton + Nicotinamide adenine dinucleotide phosphate - reduced <-> 7-methyl-3-hydroxy-octanoyl-ACP + Nicotinamide adenine dinucleotide phosphate in the cytosol. 7-methyl-3-oxo-octanoyl-ACPNADP+ oxidoreductase (EC 1.1.1.100), encoded by ECEC1734_RS19165 or ECEC1734_RS18365.
- 7-methyl-3-hydroxy-octanoyl-ACP -> 7-methyl-trans-oct-2-enoyl-ACP + Water in the cytosol. 7-methyl-3-hydroxy-octanoyl-ACP hydro-lyase (EC 4.2.1.59), no gene assigned.
- 7-methyl-trans-oct-2-enoyl-ACP + proton + Nicotinamide adenine dinucleotide - reduced -> 7-methyl-octanoyl-ACP + Nicotinamide adenine dinucleotide in the cytosol. 7-methyl-trans-oct-2-enoyl-ACPNAD+ oxidoreductase (A-specific) (EC 1.3.1.9), encoded by ECEC1734_RS17355.
- 7-methyl-octanoyl-ACP + proton + Malonyl-[acyl-carrier protein] -> 9-methyl-3-oxo-decanoyl-ACP + acyl carrier protein + Carbon dioxide in the cytosol. 7-methyl-octanoyl-ACPmalonyl-[acyl-carrier-protein] C-acyltransferase (decarboxylating) (EC 2.3.1.41), encoded by (ECEC1734_RS18355 or ECEC1734_RS19145) and ECEC1734_RS18375.
- 9-methyl-3-oxo-decanoyl-ACP + proton + Nicotinamide adenine dinucleotide phosphate - reduced <-> 9-methyl-3-hydroxy-decanoyl-ACP + Nicotinamide adenine dinucleotide phosphate in the cytosol. 9-methyl-3-oxo-decanoyl-ACPNADP+ oxidoreductase (EC 1.1.1.100), encoded by ECEC1734_RS18365 or ECEC1734_RS19165.
- 9-methyl-3-hydroxy-decanoyl-ACP -> 9-methyl-trans-dec-2-enoyl-ACP + Water in the cytosol. 9-methyl-3-hydroxy-decanoyl-ACP hydro-lyase (EC 4.2.1.59), no gene assigned.
- 9-methyl-trans-dec-2-enoyl-ACP + proton + Nicotinamide adenine dinucleotide - reduced -> 9-methyl-decanoyl-ACP + Nicotinamide adenine dinucleotide in the cytosol. 9-methyl-trans-dec-2-enoyl-ACPNAD+ oxidoreductase (A-specific) (EC 1.3.1.9), encoded by ECEC1734_RS17355.
- 9-methyl-decanoyl-ACP + proton + Malonyl-[acyl-carrier protein] -> 11-methyl-3-oxo-dodecanoyl-ACP + acyl carrier protein + Carbon dioxide in the cytosol. 9-methyl-decanoyl-ACPmalonyl-[acyl-carrier-protein] C-acyltransferase (decarboxylating) (EC 2.3.1.41), encoded by ECEC1734_RS18375 and (ECEC1734_RS19145 or ECEC1734_RS18355).
- 11-methyl-3-oxo-dodecanoyl-ACP + proton + Nicotinamide adenine dinucleotide phosphate - reduced <-> 11-methyl-3-hydroxy-dodecanoyl-ACP + Nicotinamide adenine dinucleotide phosphate in the cytosol. 11-methyl-3-oxo-dodecanoyl-ACPNADP+ oxidoreductase (EC 1.1.1.100), encoded by ECEC1734_RS18365 or ECEC1734_RS19165.
- 11-methyl-3-hydroxy-dodecanoyl-ACP -> 11-methyl-trans-dodec-2-enoyl-ACP + Water in the cytosol. 11-methyl-3-hydroxy-dodecanoyl-ACP hydro-lyase (EC 4.2.1.59), no gene assigned.
- 11-methyl-trans-dodec-2-enoyl-ACP + proton + Nicotinamide adenine dinucleotide - reduced -> 11-methyl-dodecanoyl-ACP + Nicotinamide adenine dinucleotide in the cytosol. 11-methyl-trans-dodec-2-enoyl-ACPNAD+ oxidoreductase (A-specific) (EC 1.3.1.9), encoded by ECEC1734_RS17355.
- 2-methylbutanoyl-ACP,2-methylbutyryl-ACP + proton + Malonyl-[acyl-carrier protein] -> 4-methyl-3-oxo-hexanoyl-ACP + acyl carrier protein + Carbon dioxide in the cytosol. 4-methyl-3-oxo-hexanoyl-ACPmalonyl-[acyl-carrier-protein] C-acyltransferase (decarboxylating) (EC 2.3.1.41), encoded by ECEC1734_RS18375 and (ECEC1734_RS19145 or ECEC1734_RS18355).
- 4-methyl-3-oxo-hexanoyl-ACP + proton + Nicotinamide adenine dinucleotide phosphate - reduced <-> 4-methyl-3-hydroxy-hexanoyl-ACP + Nicotinamide adenine dinucleotide phosphate in the cytosol. 4-methyl-3-oxo-hexanoyl-ACPNADP+ oxidoreductase (EC 1.1.1.100), encoded by ECEC1734_RS19165 or ECEC1734_RS18365.
- 4-methyl-3-hydroxy-hexanoyl-ACP -> 4-methyl-trans-hex-2-enoyl-ACP + Water in the cytosol. 4-methyl-3-hydroxy-hexanoyl-ACP hydro-lyase (EC 4.2.1.59), no gene assigned.
- 4-methyl-trans-hex-2-enoyl-ACP + proton + Nicotinamide adenine dinucleotide - reduced -> 4-methyl-hexanoyl-ACP + Nicotinamide adenine dinucleotide in the cytosol. 4-methyl-trans-hex-2-enoyl-ACPNAD+ oxidoreductase (A-specific) (EC 1.3.1.9), encoded by ECEC1734_RS17355.
- 4-methyl-hexanoyl-ACP + proton + Malonyl-[acyl-carrier protein] -> 6-methyl-3-oxo-octanoyl-ACP + acyl carrier protein + Carbon dioxide in the cytosol. 4-methyl-hexanoyl-ACPmalonyl-[acyl-carrier-protein] C-acyltransferase (decarboxylating) (EC 2.3.1.41), encoded by (ECEC1734_RS18355 or ECEC1734_RS19145) and ECEC1734_RS18375.
- 6-methyl-3-oxo-octanoyl-ACP + proton + Nicotinamide adenine dinucleotide phosphate - reduced <-> 6-methyl-3-hydroxy-octanoyl-ACP + Nicotinamide adenine dinucleotide phosphate in the cytosol. 6-methyl-3-oxo-octanoyl-ACPNADP+ oxidoreductase (EC 1.1.1.100), encoded by ECEC1734_RS18365 or ECEC1734_RS19165.
- 6-methyl-3-hydroxy-octanoyl-ACP -> 6-methyl-trans-oct-2-enoyl-ACP + Water in the cytosol. 6-methyl-3-hydroxy-octanoyl-ACP hydro-lyase (EC 4.2.1.59), no gene assigned.
- 6-methyl-trans-oct-2-enoyl-ACP + proton + Nicotinamide adenine dinucleotide - reduced -> 6-methyl-octanoyl-ACP + Nicotinamide adenine dinucleotide in the cytosol. 6-methyl-trans-oct-2-enoyl-ACPNAD+ oxidoreductase (A-specific) (EC 1.3.1.9), encoded by ECEC1734_RS17355.
- 6-methyl-octanoyl-ACP + proton + Malonyl-[acyl-carrier protein] -> 8-methyl-3-oxo-decanoyl-ACP + acyl carrier protein + Carbon dioxide in the cytosol. 6-methyl-octanoyl-ACPmalonyl-[acyl-carrier-protein] C-acyltransferase (decarboxylating) (EC 2.3.1.41), encoded by ECEC1734_RS18375 and (ECEC1734_RS18355 or ECEC1734_RS19145).
- 8-methyl-3-oxo-decanoyl-ACP + proton + Nicotinamide adenine dinucleotide phosphate - reduced <-> 8-methyl-3-hydroxy-decanoyl-ACP + Nicotinamide adenine dinucleotide phosphate in the cytosol. 8-methyl-3-oxo-decanoyl-ACPNADP+ oxidoreductase (EC 1.1.1.100), encoded by ECEC1734_RS19165 or ECEC1734_RS18365.
- 8-methyl-3-hydroxy-decanoyl-ACP -> 8-methyl-trans-dec-2-enoyl-ACP + Water in the cytosol. 8-methyl-3-hydroxy-decanoyl-ACP hydro-lyase (EC 4.2.1.59), no gene assigned.
- 8-methyl-trans-dec-2-enoyl-ACP + proton + Nicotinamide adenine dinucleotide - reduced -> 8-methyl-decanoyl-ACP + Nicotinamide adenine dinucleotide in the cytosol. 8-methyl-trans-dec-2-enoyl-ACPNAD+ oxidoreductase (A-specific) (EC 1.3.1.9), encoded by ECEC1734_RS17355.
- 8-methyl-decanoyl-ACP + proton + Malonyl-[acyl-carrier protein] -> 10-methyl-3-oxo-dodecanoyl-ACP + acyl carrier protein + Carbon dioxide in the cytosol. 8-methyl-decanoyl-ACPmalonyl-[acyl-carrier-protein] C-acyltransferase (decarboxylating) (EC 2.3.1.41), encoded by ECEC1734_RS18375 and (ECEC1734_RS18355 or ECEC1734_RS19145).
- 10-methyl-3-oxo-dodecanoyl-ACP + proton + Nicotinamide adenine dinucleotide phosphate - reduced <-> 10-methyl-3-hydroxy-dodecanoyl-ACP + Nicotinamide adenine dinucleotide phosphate in the cytosol. 10-methyl-3-oxo-dodecanoyl-ACPNADP+ oxidoreductase (EC 1.1.1.100), encoded by ECEC1734_RS19165 or ECEC1734_RS18365.
- 10-methyl-3-hydroxy-dodecanoyl-ACP -> 10-methyl-trans-dodec-2-enoyl-ACP + Water in the cytosol. 10-methyl-3-hydroxy-dodecanoyl-ACP hydro-lyase (EC 4.2.1.59), no gene assigned.
- 10-methyl-trans-dodec-2-enoyl-ACP + proton + Nicotinamide adenine dinucleotide - reduced -> 10-methyl-dodecanoyl-ACP + Nicotinamide adenine dinucleotide in the cytosol. 10-methyl-trans-dodec-2-enoyl-ACPNAD+ oxidoreductase (A-specific) (EC 1.3.1.9), encoded by ECEC1734_RS17355.
- 4-methyl-pentanoyl-ACP + proton + Malonyl-[acyl-carrier protein] -> 6-methyl-3-oxo-heptanoyl-ACP + acyl carrier protein + Carbon dioxide in the cytosol. 4-methyl-pentanoyl-ACPmalonyl-[acyl-carrier-protein] C-acyltransferase (decarboxylating) (EC 2.3.1.41), encoded by (ECEC1734_RS18355 or ECEC1734_RS19145) and ECEC1734_RS18375.
- 6-methyl-3-oxo-heptanoyl-ACP + proton + Nicotinamide adenine dinucleotide phosphate - reduced <-> 6-methyl-3-hydroxy-heptanoyl-ACP + Nicotinamide adenine dinucleotide phosphate in the cytosol. 6-methyl-3-oxo-heptanoyl-ACPNADP+ oxidoreductase (EC 1.1.1.100), encoded by ECEC1734_RS18365 or ECEC1734_RS19165.
- Butyryl-ACP (n-C4:0ACP) + proton + Malonyl-[acyl-carrier protein] -> 3-Oxohexanoyl-[acyl-carrier protein] + acyl carrier protein + Carbon dioxide in the cytosol. 3-oxoacyl-[acyl-carrier-protein] synthase (n-C6:0) (EC 2.3.1.41), encoded by ((ECEC1734_RS19145 or ECEC1734_RS18355) and ECEC1734_RS18375) or ECEC1734_RS10740.
- 3-Oxohexanoyl-[acyl-carrier protein] + proton + Nicotinamide adenine dinucleotide phosphate - reduced <-> (R)-3-Hydroxyhexanoyl-[acyl-carrier protein] + Nicotinamide adenine dinucleotide phosphate in the cytosol. 3-oxoacyl-[acyl-carrier-protein] reductase (n-C6:0) (EC 1.1.1.100), encoded by ECEC1734_RS19165 or ECEC1734_RS18365.
- (R)-3-Hydroxyhexanoyl-[acyl-carrier protein] -> Water + trans-Hex-2-enoyl-[acyl-carrier protein] in the cytosol. 3-hydroxyacyl-[acyl-carrier-protein] dehydratase (n-C6:0) (EC 4.2.1.59), no gene assigned.
- proton + Nicotinamide adenine dinucleotide - reduced + trans-Hex-2-enoyl-[acyl-carrier protein] -> Hexanoyl-ACP (n-C6:0ACP) + Nicotinamide adenine dinucleotide in the cytosol. enoyl-[acyl-carrier-protein] reductase (NADH) (n-C6:0) (EC 1.3.1.9), encoded by ECEC1734_RS17355.
- proton + Hexanoyl-ACP (n-C6:0ACP) + Malonyl-[acyl-carrier protein] -> 3-Oxooctanoyl-[acyl-carrier protein] + acyl carrier protein + Carbon dioxide in the cytosol. 3-oxoacyl-[acyl-carrier-protein] synthase (n-C8:0) (EC 2.3.1.41), encoded by ((ECEC1734_RS19145 or ECEC1734_RS18355) and ECEC1734_RS18375) or ECEC1734_RS10740.
- 3-Oxooctanoyl-[acyl-carrier protein] + proton + Nicotinamide adenine dinucleotide phosphate - reduced <-> (R)-3-Hydroxyoctanoyl-[acyl-carrier protein] + Nicotinamide adenine dinucleotide phosphate in the cytosol. 3-oxoacyl-[acyl-carrier-protein] reductase (n-C8:0) (EC 1.1.1.100), encoded by ECEC1734_RS19165 or ECEC1734_RS18365.
- (R)-3-Hydroxyoctanoyl-[acyl-carrier protein] -> Water + trans-Oct-2-enoyl-[acyl-carrier protein] in the cytosol. 3-hydroxyacyl-[acyl-carrier-protein] dehydratase (n-C8:0) (EC 4.2.1.59), no gene assigned.
- proton + Nicotinamide adenine dinucleotide - reduced + trans-Oct-2-enoyl-[acyl-carrier protein] -> Nicotinamide adenine dinucleotide + Octanoyl-ACP (n-C8:0ACP) in the cytosol. enoyl-[acyl-carrier-protein] reductase (NADH) (n-C8:0) (EC 1.3.1.9), encoded by ECEC1734_RS17355.
- 6-methyl-heptanoyl-ACP + proton + Malonyl-[acyl-carrier protein] -> 8-methyl-3-oxo-nonanoyl-ACP + acyl carrier protein + Carbon dioxide in the cytosol. 6-methyl-heptanoyl-ACPmalonyl-[acyl-carrier-protein] C-acyltransferase (decarboxylating) (EC 2.3.1.41), encoded by (ECEC1734_RS19145 or ECEC1734_RS18355) and ECEC1734_RS18375.
- 8-methyl-3-oxo-nonanoyl-ACP + proton + Nicotinamide adenine dinucleotide phosphate - reduced <-> 8-methyl-3-hydroxy-nonanoyl-ACP + Nicotinamide adenine dinucleotide phosphate in the cytosol. 8-methyl-3-oxo-nonanoyl-ACPNADP+ oxidoreductase (EC 1.1.1.100), encoded by ECEC1734_RS18365 or ECEC1734_RS19165.
- 8-methyl-nonanoyl-ACP + proton + Malonyl-[acyl-carrier protein] -> 10-methyl-3-oxo-undecanoyl-ACP + acyl carrier protein + Carbon dioxide in the cytosol. 8-methyl-nonanoyl-ACPmalonyl-[acyl-carrier-protein] C-acyltransferase (decarboxylating) (EC 2.3.1.41), encoded by ECEC1734_RS18375 and (ECEC1734_RS19145 or ECEC1734_RS18355).
- 10-methyl-3-oxo-undecanoyl-ACP + proton + Nicotinamide adenine dinucleotide phosphate - reduced <-> 10-methyl-3-hydroxy-undecanoyl-ACP + Nicotinamide adenine dinucleotide phosphate in the cytosol. 10-methyl-3-oxo-undecanoyl-ACPNADP+ oxidoreductase (EC 1.1.1.100), encoded by ECEC1734_RS19165 or ECEC1734_RS18365.
- Acetyl-ACP + proton + Malonyl-[acyl-carrier protein] -> acyl carrier protein + Acetoacetyl-ACP + Carbon dioxide in the cytosol. beta-ketoacyl-ACP synthase (EC 2.3.1.41), encoded by (ECEC1734_RS18375 and (ECEC1734_RS18355 or ECEC1734_RS19145)) or ECEC1734_RS10740.
- Acetoacetyl-ACP + proton + Nicotinamide adenine dinucleotide phosphate - reduced <-> (3R)-3-Hydroxyacyl-[acyl-carrier protein] + Nicotinamide adenine dinucleotide phosphate in the cytosol. 3-oxoacyl-[acyl-carrier-protein] reductase (n-C4:0) (EC 1.1.1.100), encoded by ECEC1734_RS18365 or ECEC1734_RS19165.
- (3R)-3-Hydroxyacyl-[acyl-carrier protein] -> But-2-enoyl-[acyl-carrier protein] + Water in the cytosol. 3-hydroxyacyl-[acyl-carrier-protein] dehydratase (n-C4:0) (EC 4.2.1.59), no gene assigned.
- But-2-enoyl-[acyl-carrier protein] + proton + Nicotinamide adenine dinucleotide - reduced -> Butyryl-ACP (n-C4:0ACP) + Nicotinamide adenine dinucleotide in the cytosol. enoyl-[acyl-carrier-protein] reductase (NADH) (n-C4:0) (EC 1.3.1.9), encoded by ECEC1734_RS17355.
- 12-methyl-trans-tridec-2-enoyl-ACP + proton + Nicotinamide adenine dinucleotide - reduced -> 12-methyl-tridecanoyl-ACP + Nicotinamide adenine dinucleotide in the cytosol. 12-methyl-trans-tridec-2-enoyl-ACPNAD+ oxidoreductase (A-specific) (EC 1.3.1.9), encoded by ECEC1734_RS17355.
- 14-methyl-trans-pentadec-2-enoyl-ACP + proton + Nicotinamide adenine dinucleotide - reduced -> 14-methyl-pentadecanoyl-ACP + Nicotinamide adenine dinucleotide in the cytosol. 14-methyl-trans-pentadec-2-enoyl-ACPNAD+ oxidoreductase (A-specific) (EC 1.3.1.9), encoded by ECEC1734_RS17355.
- 4-methyl-trans-pent-2-enoyl-ACP + proton + Nicotinamide adenine dinucleotide - reduced -> 4-methyl-pentanoyl-ACP + Nicotinamide adenine dinucleotide in the cytosol. 4-methyl-trans-pent-2-enoyl-ACPNAD+ oxidoreductase (A-specific) (EC 1.3.1.9), encoded by ECEC1734_RS17355.
- 6-methyl-trans-hept-2-enoyl-ACP + proton + Nicotinamide adenine dinucleotide - reduced -> 6-methyl-heptanoyl-ACP + Nicotinamide adenine dinucleotide in the cytosol. 6-methyl-trans-hept-2-enoyl-ACPNAD+ oxidoreductase (A-specific) (EC 1.3.1.9), encoded by ECEC1734_RS17355.
- 8-methyl-trans-non-2-enoyl-ACP + proton + Nicotinamide adenine dinucleotide - reduced -> 8-methyl-nonanoyl-ACP + Nicotinamide adenine dinucleotide in the cytosol. 8-methyl-trans-non-2-enoyl-ACPNAD+ oxidoreductase (A-specific) (EC 1.3.1.9), encoded by ECEC1734_RS17355.
- 2-Methylprop-2-enoyl-CoA + Water -> (S)-3-Hydroxyisobutyryl-CoA in the cytosol. 3-hydroxyacyl-CoA dehydratase (3-hydroxyisobutyryl-CoA) (EC 4.2.1.17), encoded by ECEC1734_RS02240 or ECEC1734_RS10660.
- 2-methylcrotonoyl-CoA(4-) + Water <-> (2S,3S)-3-hydroxy-2-methylbutanoyl-CoA(4-) in the cytosol. 2-Methylprop-2-enoyl-CoA (2-Methylbut-2-enoyl-CoA) (EC 4.2.1.17), encoded by ECEC1734_RS02240 or ECEC1734_RS10660.
- (2S,3S)-3-hydroxy-2-methylbutanoyl-CoA(4-) + Nicotinamide adenine dinucleotide <-> 2-methylacetoacetyl-CoA(4-) + proton + Nicotinamide adenine dinucleotide - reduced in the cytosol. 3-hydroxyacyl-CoA dehydrogenase (2-Methylacetoacetyl-CoA) (EC 1.1.1.35), encoded by (unknown gene and (ECEC1734_RS02240 or ECEC1734_RS10660)) or (ECEC1734_RS10660 or ECEC1734_RS02240).
- ATP + Coenzyme A + tetradecanoate (n-C14:0) -> AMP + Diphosphate + Tetradecanoyl-CoA (n-C14:0CoA) in the cytosol. Fatty-Acid- Coenzyme A Ligase (Tetradecanoate) (EC 6.2.1.3), encoded by ECEC1734_RS14095 or WP_032102015.1.
- ATP + Coenzyme A + Hexadecanoate (n-C16:0) -> AMP + Palmitoyl-CoA (n-C16:0CoA) + Diphosphate in the cytosol. C160 Fatty Acid Activation (EC 6.2.1.3), encoded by WP_032102015.1 or ECEC1734_RS14095.
- ATP + Coenzyme A + Hexadecenoate (n-C16:1) <-> AMP + Hexadecenoyl-CoA (n-C16:1CoA) + Diphosphate in the cytosol. Fatty-Acid- Coenzyme A Ligase (Hexadecenoate), encoded by ECEC1734_RS14095 or WP_032102015.1.
- ATP + Coenzyme A + octadecanoate (n-C18:0) -> AMP + Diphosphate + Stearoyl-CoA (n-C18:0CoA) in the cytosol. C180 Fatty Acid Activation (EC 6.2.1.3), encoded by ECEC1734_RS14095 or WP_032102015.1.
- ATP + Coenzyme A + octadecenoate (n-C18:1) -> AMP + Octadecenoyl-CoA (n-C18:1CoA) + Diphosphate in the cytosol. C181 Fatty Acid Activation (EC 6.2.1.3), encoded by WP_032102015.1 or ECEC1734_RS14095.
- ATP + Coenzyme A + Fatty acid (Anteiso-C15:0) <-> fa4coa,Anteiso-C15:0 CoA Anteisopentadecanoyl-CoA + AMP + Diphosphate in the cytosol. fatty-acid--CoA ligase (ANTEISO15) (EC 6.2.1.3), encoded by WP_032102015.1 or ECEC1734_RS14095.
- ATP + Coenzyme A + Fatty acid (Anteiso-C17:0) <-> fa12coa,Anteiso-C17:0 CoA Anteisoheptadecanoyl-CoA + AMP + Diphosphate in the cytosol. fatty-acid--CoA ligase (ANTEISO17) (EC 6.2.1.3), encoded by ECEC1734_RS14095 or WP_032102015.1.
- ATP + Coenzyme A + Fatty acid (Iso-C14:0) <-> AMP + fa1coa,Iso-C14:0 CoA Isotetradecanoyl-CoA + Diphosphate in the cytosol. fatty-acid--CoA ligase (ISO14) (EC 6.2.1.3), encoded by ECEC1734_RS14095 or WP_032102015.1.
- ATP + Coenzyme A + Fatty acid (Iso-C15:0) <-> AMP + fa3coa,Iso-C15:0 CoA Isopentadecanoyl-CoA + Diphosphate in the cytosol. fatty-acid--CoA ligase (ISO15) (EC 6.2.1.3), encoded by WP_032102015.1 or ECEC1734_RS14095.
- ATP + Coenzyme A + Fatty acid (iso-C16:0) <-> AMP + fa6coa,Iso-C16:0 CoA Isohexadecanoyl-CoA + Diphosphate in the cytosol. fatty-acid--CoA ligase (ISO16) (EC 6.2.1.3), encoded by WP_032102015.1 or ECEC1734_RS14095.
- ATP + Coenzyme A + Fatty acid (Iso-C17:0) <-> AMP + fa11coa, Iso-C17:0 CoA Isoheptadecanoyl-CoA + Diphosphate in the cytosol. fatty-acid--CoA ligase (ISO17) (EC 6.2.1.3), encoded by WP_032102015.1 or ECEC1734_RS14095.
- Acetoacetyl-CoA + proton + Nicotinamide adenine dinucleotide - reduced <-> (S)-3-hydroxybutanoyl-CoA(4-) + Nicotinamide adenine dinucleotide in the cytosol. 3-hydroxyacyl-CoA dehydrogenase (acetoacetyl-CoA) (EC 1.1.1.35), encoded by ((ECEC1734_RS02240 or ECEC1734_RS10660) and unknown gene) or (ECEC1734_RS10660 or ECEC1734_RS02240).
- (S)-3-hydroxybutanoyl-CoA(4-) <-> crotonoyl-CoA(4-) + Water in the cytosol. 3-hydroxyacyl-CoA dehydratase (3-hydroxybutanoyl-CoA) (EC 4.2.1.17), encoded by ECEC1734_RS02240 or ECEC1734_RS10660.
- 3-Oxohexanoyl-CoA + proton + Nicotinamide adenine dinucleotide - reduced <-> (S)-3-Hydroxyhexanoyl-CoA + Nicotinamide adenine dinucleotide in the cytosol. 3-hydroxyacyl-CoA dehydrogenase (3-oxohexanoyl-CoA) (EC 1.1.1.35), encoded by (unknown gene and (ECEC1734_RS02240 or ECEC1734_RS10660)) or (ECEC1734_RS10660 or ECEC1734_RS02240).
- 3-Oxooctanoyl-CoA + proton + Nicotinamide adenine dinucleotide - reduced <-> (S)-3-Hydroxyoctanoyl-CoA + Nicotinamide adenine dinucleotide in the cytosol. 3-hydroxyacyl-CoA dehydrogenase (3-oxooctanoyl-CoA) (EC 1.1.1.35), encoded by (unknown gene and (ECEC1734_RS02240 or ECEC1734_RS10660)) or (ECEC1734_RS10660 or ECEC1734_RS02240).
- (S)-3-Hydroxyoctanoyl-CoA <-> Water + trans-Oct-2-enoyl-CoA in the cytosol. 3-hydroxyacyl-CoA dehydratase (3-hydroxyoctanoyl-CoA) (EC 4.2.1.17), encoded by ECEC1734_RS02240 or ECEC1734_RS10660.
- 3-Oxodecanoyl-CoA + proton + Nicotinamide adenine dinucleotide - reduced <-> (S)-3-Hydroxydecanoyl-CoA + Nicotinamide adenine dinucleotide in the cytosol. 3-hydroxyacyl-CoA dehydrogenase (3-oxodecanoyl-CoA) (EC 1.1.1.35), encoded by (unknown gene and (ECEC1734_RS10660 or ECEC1734_RS02240)) or (ECEC1734_RS02240 or ECEC1734_RS10660).
- (S)-3-Hydroxydecanoyl-CoA <-> trans-Dec-2-enoyl-CoA + Water in the cytosol. 3-hydroxyacyl-CoA dehydratase (3-hydroxydecanoyl-CoA) (EC 4.2.1.17), encoded by ECEC1734_RS10660 or ECEC1734_RS02240.
- 3-Oxododecanoyl-CoA + proton + Nicotinamide adenine dinucleotide - reduced <-> (S)-3-Hydroxydodecanoyl-CoA + Nicotinamide adenine dinucleotide in the cytosol. 3-hydroxyacyl-CoA dehydrogenase (3-oxododecanoyl-CoA) (EC 1.1.1.35), encoded by (unknown gene and (ECEC1734_RS10660 or ECEC1734_RS02240)) or (ECEC1734_RS10660 or ECEC1734_RS02240).
- (S)-3-Hydroxydodecanoyl-CoA <-> trans-Dodec-2-enoyl-CoA + Water in the cytosol. 3-hydroxyacyl-CoA dehydratase (3-hydroxydodecanoyl-CoA) (EC 4.2.1.17), encoded by ECEC1734_RS10660 or ECEC1734_RS02240.
- 3-Oxotetradecanoyl-CoA + proton + Nicotinamide adenine dinucleotide - reduced <-> (S)-3-Hydroxytetradecanoyl-CoA + Nicotinamide adenine dinucleotide in the cytosol. 3-hydroxyacyl-CoA dehydrogenase (3-oxotetradecanoyl-CoA) (EC 1.1.1.35), encoded by (unknown gene and (ECEC1734_RS10660 or ECEC1734_RS02240)) or (ECEC1734_RS10660 or ECEC1734_RS02240).
- (S)-3-Hydroxytetradecanoyl-CoA <-> Water + trans-Tetradec-2-enoyl-CoA in the cytosol. 3-hydroxyacyl-CoA dehydratase (3-hydroxytetradecanoyl-CoA) (EC 4.2.1.17), encoded by ECEC1734_RS10660 or ECEC1734_RS02240.
- 3-oxopalmitoyl-CoA(4-) + proton + Nicotinamide adenine dinucleotide - reduced <-> (S)-3-Hydroxyhexadecanoyl-CoA + Nicotinamide adenine dinucleotide in the cytosol. 3-hydroxyacyl-CoA dehydrogenase (3-oxohexadecanoyl-CoA) (EC 1.1.1.35), encoded by ((ECEC1734_RS10660 or ECEC1734_RS02240) and unknown gene) or (ECEC1734_RS02240 or ECEC1734_RS10660).
- (S)-3-Hydroxyhexadecanoyl-CoA <-> Water + trans-Hexadec-2-enoyl-CoA in the cytosol. 3-hydroxyacyl-CoA dehydratase (3-hydroxyhexadecanoyl-CoA) (EC 4.2.1.17), encoded by ECEC1734_RS10660 or ECEC1734_RS02240.
- (3S)-3-Hydroxyadipyl-CoA + Nicotinamide adenine dinucleotide -> proton + Nicotinamide adenine dinucleotide - reduced + 3-Oxoadipyl-CoA in the cytosol. 3-hydroxyadipyl-CoA dehydrogenase (NADH) (EC 1.1.1.35), encoded by ((ECEC1734_RS02240 or ECEC1734_RS10660) and unknown gene) or (ECEC1734_RS02240 or ECEC1734_RS10660).
- docosanoylcoa + Water <-> Coenzyme A + Behenic acid + proton in the cytosol. Palmitoyl Coenzyme A Hydrolase, encoded by ECEC1734_RS22765 or ECEC1734_RS11545.
- Water + tetracosanoyl-CoA (n-C24:0CoA) <-> Coenzyme A + proton + lignocerate in the cytosol. Palmitoyl Coenzyme A Hydrolase (EC 3.1.2.2), encoded by ECEC1734_RS11545 or ECEC1734_RS22765.
- Water + nervonyl coenzyme A <-> Coenzyme A + proton + nervonate in the cytosol. RE3237, encoded by ECEC1734_RS22765 or ECEC1734_RS11545.
- 11-cis-eicosenoyl-CoA + Water <-> Eicosenoic acid + Coenzyme A + proton in the cytosol. RE3238, encoded by ECEC1734_RS22765 or ECEC1734_RS11545.
- cis-13-docosenoyl-CoA + Water <-> Coenzyme A + docosenoic acid (C22:1) + proton in the cytosol. RE3239, encoded by ECEC1734_RS22765 or ECEC1734_RS11545.

Genes: ECEC1734_RS19165, ECEC1734_RS18365, ECEC1734_RS19145, ECEC1734_RS18355, ECEC1734_RS18375, ECEC1734_RS10740, ECEC1734_RS17355, ECEC1734_RS02240, ECEC1734_RS10660, ECEC1734_RS14095, WP_032102015.1, ECEC1734_RS22765, ECEC1734_RS11545